Hyphomicrobium-nitrativorans (paromita98/RECONSTRUCTION-OF-GENOME-SCALE-METABOLIC-MODEL): PYR-TO-BUT-NADPH
Organism: Hyphomicrobium nitrativorans
3 reactions and 3 genes.

reaction | equation | compartment | EC | gene rule | PMID
rxn01452_c0: (S)-3-Hydroxybutanoyl-CoA:NADP+ oxidoreductase | H+ + NADPH + Acetoacetyl-CoA → NADP + (S)-3-Hydroxybutyryl-CoA | cytosol | 1.1.1.157 | NC_022997_1_533912_534751 | -
rxn03861_c0: (S)-3-Hydroxybutanoyl-CoA:NADP+ oxidoreductase | 2 H+ + NADPH + Acetoacetyl-CoA → NADP + 3-Hydroxybutanoyl-CoA | cytosol | 1.1.1.36 | NC_022997_1_2403845_2401908 or NC_022997_1_533912_534751 | -
rxn04750_c0: (S)-3-hydroxyacyl-CoA:NAD+ oxidoreductase | H+ + NADH + 3-Oxoadipyl-CoA → NAD + (3S)-3-Hydroxyadipyl-CoA | cytosol | 1.1.1.35 | NC_022997_1_2403866_2401920 | -

Genes: NC_022997_1_533912_534751, NC_022997_1_2403845_2401908, NC_022997_1_2403866_2401920